One subsystem of Path2Models BMID000000140527, a genome-scale metabolic model of Corynebacterium glutamicum (strain ATCC 13032 / DSM 20300 / JCM 1318 / LMG 3730 / NCIMB 10025): 14 reactions and 18 genes.
The model assigns no subsystems; reactions are grouped by the KEGG pathway of their KEGG reaction, so a group may be only a fragment of its pathway. Arrows are two-way because the pipeline did not curate directions.

- alpha-D-glucose 6-phosphate(2-) <-> alpha-D-glucose 1-phosphate(2-) in the intracellular. alpha-D-Glucose 1-phosphate 1,6-phosphomutase (EC 5.4.2.10, 5.4.2.2, 5.4.2.5, 5.4.2.6, 5.4.2.8), encoded by pgm or MetaCyc_GJDM_2520_MONOMER. KEGG R00959.
- H(+) + diphosphate(3-) + UDP-D-glucose(2-) <-> H(+) + UTP (3-) + alpha-D-glucose 1-phosphate(2-) in the intracellular. UTP:alpha-D-glucose-1-phosphate uridylyltransferase (EC 2.7.7.9), encoded by CGL_RS01885 or CGL_RS04430 or MetaCyc_GJDM_374_MONOMER or MetaCyc_GJDM_876_MONOMER. KEGG R00289.
- 2 H(+) + D-tagatose 1,6-bisphosphate + UDP <-> UTP (3-) + D-tagatofuranose 6-phosphate(2-) in the intracellular. UTP:D-Tagatose 6-phosphate 1-phosphotransferase (EC 2.7.1.11), encoded by CGL_RS06230. KEGG R03238.
- H(+) + D-tagatose 1,6-bisphosphate + ADP <-> ATP + D-tagatofuranose 6-phosphate(2-) in the intracellular. ATP:D-tagatose-6-phosphate 1-phosphotransferase (EC 2.7.1.11, 2.7.1.144, 2.7.1.145, 2.7.1.56), encoded by CGL_RS06230. KEGG R03236.
- 2 H(+) + D-tagatose 1,6-bisphosphate + CDP <-> CTP(3-) + D-tagatofuranose 6-phosphate(2-) in the intracellular. CTP:D-Tagatose 6-phosphate 1-phosphotransferase (EC 2.7.1.11), encoded by CGL_RS06230. KEGG R03237.
- 2 H(+) + D-tagatose 1,6-bisphosphate + IDP <-> ITP(3-) + D-tagatofuranose 6-phosphate(2-) in the intracellular. ITP:D-Tagatose 6-phosphate 1-phosphotransferase (EC 2.7.1.11), encoded by CGL_RS06230. KEGG R03239.
- H(+) + alpha-D-glucose 6-phosphate(2-) + ADP <-> ATP + alpha-D-glucose in the intracellular. ATP:alpha-D-glucose 6-phosphotransferase (EC 2.7.1.1, 2.7.1.2), encoded by CGL_RS10850 or CGL_RS13210 or ppgK. KEGG R01786.
- H2O + alpha-D-glucose 6-phosphate(2-) <-> phosphate + alpha-D-glucose in the intracellular. alpha-D-Glucose 6-phosphate phosphohydrolase (EC 3.1.3.9), encoded by ppgK or CGL_RS10850 or CGL_RS13210. KEGG R01788.
- stachyose + H2O <-> beta-D-fructofuranose + manninotriose in the intracellular. Stachyose fructohydrolase (EC 3.2.1.26), encoded by CGL_RS05570 or scrB. KEGG R03635, R06101.
- H2O + raffinose <-> melibiose + beta-D-fructofuranose in the intracellular. Raffinose fructohydrolase (EC 3.2.1.26), encoded by CGL_RS05570 or scrB. KEGG R02410, R06100.
- UDP-D-glucose(2-) <-> UDP-alpha-D-galactose in the intracellular. UDP-glucose 4-epimerase (EC 5.1.3.2), encoded by CGL_RS01685 or galE or MetaCyc_GJDM_1900_MONOMER. KEGG R00291.
- UDP-alpha-D-galactose <-> UDP-alpha-D-galactofuranose in the intracellular. UDP-D-galactopyranose furanomutase (EC 5.4.99.9), encoded by MetaCyc_GJDM_2868_MONOMER. KEGG R00505.
- H(+) + alpha-D-galactose 1-phosphate(2-) + ADP <-> ATP + D-galactopyranose in the intracellular. ATP:D-galactose 1-phosphotransferase (EC 2.7.1.6), encoded by CGL_RS11065. KEGG R01092.
- H2O + N-acetyl-D-galactosamine 6-phosphate <-> acetate + D-galactosamine 6-phosphate in the intracellular. N-acetyl-D-galactosamine 6-phosphate amidohydrolase (EC 3.5.1.25), encoded by MetaCyc_GJDM_2635_MONOMER. KEGG R05168.

Subsystem: Galactose metabolism